One subsystem of agita_genomic (mishakula-group/Dechloromonas_agitata_GSM), a genome-scale metabolic model of an organism or community that the file does not name: 25 reactions and 1 gene.

- H2O-c0 + Lecithin-c0 <-> H+-c0 + Carboxylic acid-c0 + 2-Lysolecithin in the cytosol. Phosphatidylcholine 2-acylhydrolase (EC 3.1.1.4), encoded by NZ_KI912532_1_2505450_2504419. KEGG R01313, R01315; MetaNetX MNXR106918.
- H2O-c0 + Plasmenylethanolamine <-> H+-c0 + Carboxylic acid-c0 + 1-Alkenylglycerophosphoethanolamine in the cytosol. Plasmenylethanolamine 2-acylhydrolase (EC 3.1.1.4), encoded by NZ_KI912532_1_2505450_2504419. KEGG R07379; MetaNetX MNXR111036.
- H2O-c0 + 1-Radyl-2-acyl-sn-glycero-3-phosphocholine <-> H+-c0 + Carboxylic acid-c0 + 1-Alkyl-sn-glycero-3-phosphocholine-c0 in the cytosol. Plasmanylcholine 2-acylhydrolase (EC 3.1.1.4), encoded by NZ_KI912532_1_2505450_2504419. MetaNetX MNXR111044.
- H2O-c0 + Plasmenylcholine <-> H+-c0 + Carboxylic acid-c0 + 1-Alkenylglycerophosphocholine in the cytosol. Plasmenylcholine 2-acylhydrolase (EC 3.1.1.4), encoded by NZ_KI912532_1_2505450_2504419. KEGG R03107; MetaNetX MNXR107951.
- H2O-c0 + Plasmenylcholine <-> H+-c0 + Alkanate + 1-Alkenylglycerophosphocholine in the cytosol. Plasmenylcholine 2-acylhydrolase (EC 3.1.1.4), encoded by NZ_KI912532_1_2505450_2504419. KEGG R03107; MetaNetX MNXR107951.
- H2O-c0 + 1,2-didodecanoyl-sn-glycerol 3-phosphate-c0 -> 2 H+-c0 + ddca + 1-dodecanoyl-sn-glycerol 3-phosphate-c0 in the cytosol. Phospholipase A2 (phosphatidate, n-C12:0) (periplasm) (EC 3.1.1.4), encoded by NZ_KI912532_1_2505450_2504419.
- H2O-c0 + 1,2-ditetradecanoyl-sn-glycerol 3-phosphate-c0 -> 2 H+-c0 + Myristic acid + 1-tetradecanoyl-sn-glycerol 3-phosphate-c0 in the cytosol. Phospholipase A2 (phosphatidate, n-C14:0) (periplasm) (EC 3.1.1.4), encoded by NZ_KI912532_1_2505450_2504419.
- H2O-c0 + 1,2-ditetradec-7-enoyl-sn-glycerol 3-phosphate-c0 -> H+-c0 + tetradecenoate + 1-tetradec-7-enoyl-sn-glycerol 3-phosphate-c0 in the cytosol. Phospholipase A2 (phosphatidate, n-C14:1) (periplasm) (EC 3.1.1.4), encoded by NZ_KI912532_1_2505450_2504419.
- H2O-c0 + 1,2-dihexadecanoyl-sn-glycerol 3-phosphate-c0 -> H+-c0 + Palmitate-c0 + 1-hexadecanoyl-sn-glycerol 3-phosphate-c0 in the cytosol. Phospholipase A2 (phosphatidate, n-C16:0) (periplasm) (EC 3.1.1.4), encoded by NZ_KI912532_1_2505450_2504419.
- H2O-c0 + 1,2-dihexadec-9-enoyl-sn-glycerol 3-phosphate-c0 -> H+-c0 + hexadecenoate + 1-hexadec-9-enoyl-sn-glycerol 3-phosphate-c0 in the cytosol. Phospholipase A2 (phosphatidate, n-C16:1) (periplasm) (EC 3.1.1.4), encoded by NZ_KI912532_1_2505450_2504419.
- H2O-c0 + 1,2-dioctadecanoyl-sn-glycerol 3-phosphate-c0 -> 2 H+-c0 + ocdca-c0 + 1-octadecanoyl-sn-glycerol 3-phosphate-c0 in the cytosol. Phospholipase A2 (phosphatidate, n-C18:0) (periplasm) (EC 3.1.1.4), encoded by NZ_KI912532_1_2505450_2504419.
- H2O-c0 + 1,2-dioctadec-11-enoyl-sn-glycerol 3-phosphate-c0 -> H+-c0 + octadecenoate + 1-octadec-11-enoyl-sn-glycerol 3-phosphate-c0 in the cytosol. Phospholipase A2 (phosphatidate, n-C18:1) (periplasm) (EC 3.1.1.4), encoded by NZ_KI912532_1_2505450_2504419.
- H2O-c0 + phosphatidylethanolamine didodecanoyl -> H+-c0 + ddca + 1-Acyl-sn-glycero-3-phosphoethanolamine dodecanoyl in the cytosol. Phospholipase A2 (phosphatidylethanolamine, n-C12:0) (periplasm) (EC 3.1.1.4), encoded by NZ_KI912532_1_2505450_2504419.
- H2O-c0 + phosphatidylethanolamine ditetradecanoyl -> H+-c0 + Myristic acid + 1-Acyl-sn-glycero-3-phosphoethanolamine tetradecanoyl in the cytosol. Phospholipase A2 (phosphatidylethanolamine, n-C14:0) (periplasm) (EC 3.1.1.4), encoded by NZ_KI912532_1_2505450_2504419.
- H2O-c0 + phosphatidylethanolamine ditetradec-7-enoyl -> H+-c0 + tetradecenoate + 1-Acyl-sn-glycero-3-phosphoethanolamine tetradec-7-enoyl in the cytosol. Phospholipase A2 (phosphatidylethanolamine, n-C14:1) (periplasm) (EC 3.1.1.4), encoded by NZ_KI912532_1_2505450_2504419.
- H2O-c0 + phosphatidylethanolamine dihexadecanoyl-c0 -> H+-c0 + Palmitate-c0 + 1-Acyl-sn-glycero-3-phosphoethanolamine hexadecanoyl in the cytosol. Phospholipase A2 (phosphatidylethanolamine, n-C16:0) (periplasm) (EC 3.1.1.4), encoded by NZ_KI912532_1_2505450_2504419.
- H2O-c0 + phosphatidylethanolamine dihexadec-9enoyl -> H+-c0 + hexadecenoate + 1-Acyl-sn-glycero-3-phosphoethanolamine hexadec-9-enoyl in the cytosol. Phospholipase A2 (phosphatidylethanolamine, n-C16:1) (periplasm) (EC 3.1.1.4), encoded by NZ_KI912532_1_2505450_2504419.
- H2O-c0 + phosphatidylethanolamine dioctadec-11-enoyl -> H+-c0 + octadecenoate + L-2-Lysophosphatidylethanolamine in the cytosol. Phospholipase A2 (phosphatidylethanolamine, n-C18:1) (periplasm) (EC 3.1.1.4), encoded by NZ_KI912532_1_2505450_2504419.
- H2O-c0 + Phosphatidylglycerol didodecanoyl -> H+-c0 + ddca + 1-Acyl-sn-glycero-3-phosphoglycerol dodecanoyl in the cytosol. Phospholipase A2 (phosphatidylglycerol, n-C12:0) (periplasm) (EC 3.1.1.4), encoded by NZ_KI912532_1_2505450_2504419.
- H2O-c0 + Phosphatidylglycerol ditetradecanoyl -> H+-c0 + Myristic acid + 1-Acyl-sn-glycero-3-phosphoglycerol tetradecanoyl in the cytosol. Phospholipase A2 (phosphatidylglycerol, n-C14:0) (periplasm) (EC 3.1.1.4), encoded by NZ_KI912532_1_2505450_2504419.
- H2O-c0 + Phosphatidylglycerol ditetradec-7-enoyl -> H+-c0 + tetradecenoate + 1-Acyl-sn-glycero-3-phosphoglycerol tetradec-7-enoyl in the cytosol. Phospholipase A2 (phosphatidylglycerol, n-C14:1) (periplasm) (EC 3.1.1.4), encoded by NZ_KI912532_1_2505450_2504419.
- H2O-c0 + Phosphatidylglycerol dihexadecanoyl-c0 -> H+-c0 + Palmitate-c0 + 1-Acyl-sn-glycero-3-phosphoglycerol hexadecanoyl in the cytosol. Phospholipase A2 (phosphatidylglycerol, n-C16:0) (periplasm) (EC 3.1.1.4), encoded by NZ_KI912532_1_2505450_2504419.
- H2O-c0 + Phosphatidylglycerol dihexadec-9-enoyl-c0 -> H+-c0 + hexadecenoate + 1-Acyl-sn-glycero-3-phosphoglycerol hexadec-9-enoyl in the cytosol. Phospholipase A2 (phosphatidylglycerol, n-C16:1) (periplasm) (EC 3.1.1.4), encoded by NZ_KI912532_1_2505450_2504419.
- H2O-c0 + Phosphatidylglycerol dioctadecanoyl-c0 -> H+-c0 + ocdca-c0 + 1-Acyl-sn-glycero-3-phosphoglycerol octadecanoyl in the cytosol. Phospholipase A2 (phosphatidylglycerol, n-C18:0) (periplasm) (EC 3.1.1.4), encoded by NZ_KI912532_1_2505450_2504419.
- H2O-c0 + Phosphatidylglycerol dioctadec-11-enoyl -> H+-c0 + octadecenoate + 1-Acyl-sn-glycero-3-phosphoglycerol octadec-11-enoyl in the cytosol. Phospholipase A2 (phosphatidylglycerol, n-C18:1) (periplasm) (EC 3.1.1.4), encoded by NZ_KI912532_1_2505450_2504419.

Subsystem: maresin biosynthesis